Reactions with no subsystem in Shigella sonnei 4822 66
Subsystem of AGORA2 Shigella sonnei 4822 66, a genome-scale metabolic model of Shigella sonnei 4822 66, version 2.01. It holds 34 reactions and 10 genes.

- ADP [cytosol] + 4 H+ [periplasm] + phosphate [cytosol] → ATP [cytosol] + H2O [cytosol] + 3 H+ [cytosol]. ATP synthase (four protons for one ATP), periplasmatic, no gene assigned.
- 2 H+ [cytosol] + 0.5 O2 [cytosol] + Ubiquinol-8 [cytosol] → H2O [cytosol] + 2 H+ [periplasm] + Ubiquinone-8 [cytosol]. cytochrome oxidase bd (ubiquinol-8: 2 protons), periplasmatic, no gene assigned.
- Formate [cytosol] + 3 H+ [cytosol] + Ubiquinone-8 [cytosol] → CO2 [cytosol] + 2 H+ [periplasm] + Ubiquinol-8 [cytosol]. formate dehydrogenase (quinone-8: 2 protons), periplasmatic, no gene assigned.
- Reduced FMN + Isethionic acid + O2 → FMN + glycolaldehyde + H2O + H+ + Sulfite in the cytosol. FMNH2-dependent monooxygenase (EC 1.14.14.5), encoded by BD96_RS25865.
- Reduced FMN + methanesulfonate + O2 → formaldehyde + FMN + H2O + H+ + Sulfite in the cytosol. FMNH2-dependent monooxygenase (methanesulfonate) (EC 1.14.14.34, 1.14.14.5, 1.14.14.), encoded by BD96_RS25865.
- ethanesulfonate + Reduced FMN + O2 → Acetaldehyde + FMN + H2O + H+ + Sulfite in the cytosol. FMNH2-dependent monooxygenase (ethanesulfonate), encoded by BD96_RS25865.
- butanesulfonate + Reduced FMN + O2 → Butanal + FMN + H2O + H+ + Sulfite in the cytosol. FMNH2-dependent monooxygenase (butanesulfonate) (EC 1.14.14.5), encoded by BD96_RS25865.
- Reduced FMN + hexanesulfonate + O2 → FMN + H2O + H+ + hexanal + Sulfite in the cytosol. FMN-dependent monooxygenase (hexanesulfonate), encoded by BD96_RS25865.
- Reduced FMN + O2 + sulfoacetate → FMN + glyoxylate + H2O + H+ + Sulfite in the cytosol. FMNH2-dependent monooxygenase (sulfoacetate), encoded by BD96_RS25865.
- Reduced ferredoxin + NADP+ → Oxidized ferredoxin + H+ + NADPH in the cytosol. frdo (EC 1.18.1.2), encoded by BD96_RS02370.
- Hydrogen [cytosol] + 2 H+ [cytosol] + Ubiquinone-8 [cytosol] → 2 H+ [periplasm] + Ubiquinol-8 [cytosol]. hydrogenase (ubiquinone-8: 2 protons), periplasmatic, no gene assigned.
- H+ + NADH + Ubiquinone-8 → NAD+ + Ubiquinol-8 in the cytosol. NADH dehydrogenase (ubiquinone-8 ) (EC 1.6.5.3), encoded by BD96_RS15650.
- 4.5 H+ [cytosol] + NADH [cytosol] + Ubiquinone-8 [cytosol] → 3.5 H+ [periplasm] + NAD+ [cytosol] + Ubiquinol-8 [cytosol]. NADH dehydrogenase (ubiquinone-8 & 3.5 protons), periplasmatic, no gene assigned.
- 2 H+ [cytosol] + Nitrate [cytosol] + Ubiquinol-8 [cytosol] → H2O [cytosol] + 2 H+ [periplasm] + Nitrite [cytosol] + Ubiquinone-8 [cytosol]. Nitrate reductase (Ubiquinol-8), periplasmatic, no gene assigned.
- Nitrate [periplasm] + Ubiquinol-8 [cytosol] → H2O [periplasm] + Nitrite [periplasm] + Ubiquinone-8 [cytosol]. Respiratory nitrate reductase, periplasmic (Ubiquinol), periplasmatic, no gene assigned.
- 2 H+ [periplasm] + 3 Menaquinol 8 [cytosol] + Nitrite [periplasm] → 2 H2O [periplasm] + 3 Menaquinone 8 [cytosol] + Ammonium [periplasm]. Ammonia-forming cytochrome c nitrite reductase, periplasmic (Menaquinol), periplasmatic, no gene assigned.
- Hydrogen [cytosol] + 2 H+ [cytosol] + Menaquinone 8 [cytosol] → 2 H+ [periplasm] + Menaquinol 8 [cytosol]. Hydrogenase (menaquinone8: 2 protons), periplasmatic, no gene assigned.
- 4 H+ [cytosol] + Menaquinol 8 [cytosol] + 0.5 O2 [cytosol] → H2O [cytosol] + 4 H+ [periplasm] + Menaquinone 8 [cytosol]. Cytochrome oxidase, proton pump (Menaquinol), periplasmatic, no gene assigned.
- H+ + Menaquinone 8 + NADH → Menaquinol 8 + NAD+ in the cytosol. NADH dehydrogenase (menaquinone-8 & 0 protons) (EC 1.6.5.3), encoded by BD96_RS15650.
- 2 H+ [cytosol] + Menaquinol 8 [cytosol] + 0.5 O2 [cytosol] → H2O [cytosol] + 2 H+ [periplasm] + Menaquinone 8 [cytosol]. cytochrome oxidase bd (menaquinol-8: 2 protons), periplasmatic, no gene assigned.
- 0.0030965 10-Formyltetrahydrofolate + 0.0030965 2-Demethylmenaquinone 8 + 0.0030965 5-Methyltetrahydrofolate + 0.0030965 acyl carrier protein + 0.025011 Peptidoglycan polymer (n subunits) + 0.0030965 Adenosylcobalamin + 0.42793 L-alanine + 0.0030965 S-Adenosyl-L-methionine + 0.2467 L-arginine + 0.20083 L-asparagine + 0.20083 L-aspartate + 40.1102 ATP + 0.0030965 calcium(2+) + 0.0030965 Chloride + 0.010648 cardiolipin (tetraoctadecanoyl, n-C18:0) + 0.010648 cardiolipin (14-methyl-hexadecanoyl, anteiso-C17) + 0.010648 cardiolipin (15-methyl-hexadecanoyl, iso-C17) + 0.0030965 CoA + 0.0030965 Co2+ + 0.025011 core oligosaccharide lipid A + 0.084104 CTP + 0.0030965 Cu2+ + 0.076147 L-cysteine + 0.015668 dATP + 0.016373 dCTP + 0.016373 dGTP + DNA replication + 0.02504 dTDP-L-rhamnose + 0.015668 dTTP + 0.0030965 FAD + 0.0030965 Fe2+ + 0.0030965 Fe3+ + 0.21909 L-glutamine + 0.21909 L-glutamate + 0.50987 Glycine + 0.0030965 Reduced glutathione + 0.13541 GTP + 35.5403 H2O + 0.079264 L-histidine + 0.2418 L-isoleucine + 0.0030965 potassium + 0.02504 KDO(2)-lipid IV(A) with laurate + 0.37539 L-leucine + 0.28544 L-lysine + 0.1278 L-methionine + 0.0030965 magnesium + 0.0030965 Mn2+ + 0.0030965 Menaquinone 8 + 0.0030965 NAD+ + 0.0030965 NADP+ + 0.010648 phosphatidylethanolamine (dioctadecanoyl, n-C18:0) + 0.010648 Phosphatidylethanolamine (14-methyl-hexadecanoyl, anteiso-C17) + 0.010648 Phosphatidylethanolamine (15-methyl-hexadecanoyl, iso-C17) + 0.010648 Phosphatidylglycerol (dioctadecanoyl, n-C18:0) + 0.010648 Phosphatidylglycerol (14-methyl-hexadecanoyl, anteiso-C17) + 0.010648 Phosphatidylglycerol (15-methyl-hexadecanoyl, iso-C17) + 0.15452 L-phenylalanine + 0.0030965 Protoheme + 0.18435 L-proline + Protein biosynthesis + 0.0030965 Putrescine + 0.0030965 Pyridoxal 5-phosphate + 0.0030965 Ubiquinone-8 + 0.0030965 Riboflavin + RNA transcription + 0.17946 L-serine + 0.0030965 Siroheme + 0.0030965 sulfate + 0.0030965 Spermidine + 0.0030965 5,6,7,8-Tetrahydrofolate + 0.0030965 Thiamine diphosphate + 0.21107 L-threonine + 0.047202 L-tryptophan + 0.12068 L-tyrosine + 0.025011 Undecaprenyl diphosphate + 0.090832 UTP + 0.35223 L-valine + 0.0030965 Zinc → 0.025011 Peptidoglycan polymer (n-1 subunits) + 40 ADP + 0.0030965 apoprotein + Produced biomass + 0.0030965 Cobinamide + 0.0030965 5,6-Dimethylbenzimidazole + 40 H+ + 39.9969 phosphate + 0.4846 Diphosphate in the cytosol. bio1, no gene assigned.
- Dimethyl sulfoxide + Menaquinol 8 → Dimethyl sulfide + H2O + Menaquinone 8 in the cytosol. Dimethyl sulfoxide reductase (Menaquinol 8) (EC 1.8.5.3), encoded by BD96_RS16505 and BD96_RS16500 and BD96_RS16495.
- Dimethyl sulfoxide [periplasm] + Menaquinol 8 [cytosol] → Dimethyl sulfide [periplasm] + H2O [periplasm] + Menaquinone 8 [cytosol]. Dimethyl sulfoxide reductase (Menaquinol), periplasmatic, no gene assigned.
- 2 H+ [cytosol] + Menaquinol 8 [cytosol] + Nitrate [cytosol] → H2O [cytosol] + 2 H+ [periplasm] + Menaquinone 8 [cytosol] + Nitrite [cytosol]. Nitrate reductase (Menaquinol-8), periplasmatic, no gene assigned.
- Menaquinol 8 [cytosol] + Nitrate [periplasm] → H2O [periplasm] + Menaquinone 8 [cytosol] + Nitrite [periplasm]. Respiratory nitrate reductase, periplasmic (Menaquinol), periplasmatic, no gene assigned.
- 2 H+ [periplasm] + Nitrite [periplasm] + 3 Ubiquinol-8 [cytosol] → 2 H2O [periplasm] + Ammonium [periplasm] + 3 Ubiquinone-8 [cytosol]. Ammonia-forming cytochrome c nitrite reductase, periplasmic (Ubiquinol), periplasmatic, no gene assigned.
- H+ + Menaquinol 8 + Trimethylamine N-oxide → H2O + Menaquinone 8 + trimethylamine in the cytosol. Trimethylamine N-oxide reductase (menaquinol 8) (EC 1.6.6.9), encoded by BD96_RS16500 and BD96_RS16495 and BD96_RS16505.
- H+ [periplasm] + Menaquinol 8 [cytosol] + Trimethylamine N-oxide [periplasm] → H2O [periplasm] + Menaquinone 8 [cytosol] + trimethylamine [periplasm]. Trimethylamine N-oxide reductase menaquinol 8 (extracellular) irreversible, periplasmatic, no gene assigned.
- 2-Demethylmenaquinol 8 [cytosol] + H+ [periplasm] + Trimethylamine N-oxide [periplasm] ⇌ 2-Demethylmenaquinone 8 [cytosol] + H2O [periplasm] + trimethylamine [periplasm]. Trimethylamine N-oxide reductase demethylmenaquinol 8 (extracellular), periplasmatic, no gene assigned.
- 2-Demethylmenaquinone 8 + Hydrogen → 2-Demethylmenaquinol 8 in the cytosol. Hydrogenase (Demethylmenaquinone-8: 2 protons) (EC 1.12.99.6), encoded by (BD96_RS17275 or BD96_RS07040) and (BD96_RS17270 or BD96_RS07025).
- 2-Demethylmenaquinol 8 + Dimethyl sulfoxide → 2-Demethylmenaquinone 8 + Dimethyl sulfide + H2O in the cytosol. Dimethyl sulfoxide reductase (Demethylmenaquinol 8) (EC 1.8.5.3), encoded by BD96_RS16505 and BD96_RS16500 and BD96_RS16495.
- 2-Demethylmenaquinone 8 + H+ + NADH → 2-Demethylmenaquinol 8 + NAD+ in the cytosol. NADH dehydrogenase (demethylmenaquinone-8 & 0 protons) (EC 1.6.5.3), encoded by BD96_RS15650.
- 2-Demethylmenaquinol 8 [cytosol] + Dimethyl sulfoxide [periplasm] → 2-Demethylmenaquinone 8 [cytosol] + Dimethyl sulfide [periplasm] + H2O [periplasm]. Dimethyl sulfoxide reductase (2-demethylmenaquinone), periplasmatic, no gene assigned.
- 2-Demethylmenaquinol 8 + H+ + Trimethylamine N-oxide → 2-Demethylmenaquinone 8 + H2O + trimethylamine in the cytosol. Trimethylamine N-oxide reductase (demethylmenaquinol 8) (EC 1.6.6.9), encoded by BD96_RS16505 and BD96_RS16495 and BD96_RS16500.

Genes: BD96_RS16505, BD96_RS16500, BD96_RS16495, BD96_RS25865, BD96_RS02370, BD96_RS17275, BD96_RS07040, BD96_RS17270, BD96_RS07025, BD96_RS15650